Valine, leucine, and isoleucine metabolism in Vreelandella boliviensis LC1
Subsystem of iAL1080 - Vreelandella boliviensis LC1 genome-scale metabolic model (liandut/iAL1080_ModelQCer), a genome-scale metabolic model of Vreelandella boliviensis LC1. It holds 21 reactions and 23 genes.
The model file names no subsystems; reactions are grouped by the subsystem or pathway that their identifiers have in BiGG, VMH, KEGG or MetaCyc, so a group may be only a fragment of its pathway.

1. Dihydroxy-acid dehydratase (2,3-dihydroxy-3-methylbutanoate), EC 4.2.1.9
   (R)-2,3-Dihydroxy-3-methylbutanoate -> 3-Methyl-2-oxobutanoate + H2O  (cytosol)
   Genes: EHJ91127_1 or EHJ92472_1 or EHJ94877_1 or EHJ94886_1

2. 2-isopropylmalate synthase, EC 2.3.3.13
   3-Methyl-2-oxobutanoate + Acetyl-CoA + H2O -> 3-Carboxy-3-hydroxy-4-methylpentanoate + CoA + H+  (cytosol)
   Genes: EHJ91253_1 or EHJ92770_1

3. 2-isopropylmalate hydratase, EC 4.2.1.33
   2-Isopropylmaleate + H2O <-> 3-Carboxy-3-hydroxy-4-methylpentanoate  (cytosol)
   Genes: EHJ91964_1 and EHJ91965_1

4. Valine transaminase, EC 2.6.1.42, 2.6.1.6
   2-Oxoglutarate + L-Valine <-> 3-Methyl-2-oxobutanoate + L-Glutamate  (cytosol)
   Genes: EHJ93739_1

5. Valine-pyruvate aminotransferase, EC 2.6.1.66
   3-Methyl-2-oxobutanoate + L-Alanine -> Pyruvate + L-Valine  (cytosol)
   Genes: EHJ93872_1 or EHJ94749_1

6. L 3 aminoisobutyrate transaminase
   L-Alanine + (S)-Methylmalonate semialdehyde <-> L-3-Amino-isobutanoate + Pyruvate  (cytosol)
   Genes: EHJ94732_1

7. 2-aceto-2-hydroxybutanoate synthase, EC 2.2.1.6
   2-Oxobutanoate + H+ + Pyruvate -> (S)-2-Aceto-2-hydroxybutanoate + CO2  (cytosol)
   Genes: EHJ94842_1 or (EHJ93034_1 and EHJ93035_1)

8. Ketol-acid reductoisomerase (2-Acetolactate), EC 1.1.1.86
   (S)-2-Aceto-2-hydroxybutanoate + H+ + NADPH <-> (R)-2,3-Dihydroxy-3-methylpentanoate + NADP+  (cytosol)
   Genes: EHJ93283_1

9. Dihydroxy-acid dehydratase (2,3-dihydroxy-3-methylpentanoate), EC 4.2.1.9
   (R)-2,3-Dihydroxy-3-methylpentanoate -> (S)-3-Methyl-2-oxopentanoate + H2O  (cytosol)
   Genes: EHJ91127_1 or EHJ92472_1 or EHJ94877_1 or EHJ94886_1

10. Isoleucine transaminase, EC 2.6.1.42
   2-Oxoglutarate + L-Isoleucine <-> (S)-3-Methyl-2-oxopentanoate + L-Glutamate  (cytosol)
   Genes: EHJ93632_1 or EHJ93739_1

11. Leucine transaminase, EC 2.6.1.42, 2.6.1.6, 2.6.1.67
   2-Oxoglutarate + L-Leucine <-> 4-Methyl-2-oxopentanoate + L-Glutamate  (cytosol)
   Genes: EHJ93632_1 or EHJ93739_1

12. Acetolactate synthase, EC 2.2.1.6
   H+ + 2 Pyruvate -> (S)-2-Acetolactate + CO2  (cytosol)
   Genes: EHJ94842_1 or (EHJ93034_1 and EHJ93035_1)

13. Ketol-acid reductoisomerase (2,3-dihydroxy-3-methylbutanoate), EC 1.1.1.383, 1.1.1.86
   (R)-2,3-Dihydroxy-3-methylbutanoate + NADP+ <-> (S)-2-Acetolactate + H+ + NADPH  (cytosol)
   Genes: EHJ93283_1

14. 3-hydroxyisobutyrate dehydrogenase, EC 1.1.1.35, 1.1.1.31
   3-Hydroxy-2-methylpropanoate + NAD+ -> H+ + (S)-Methylmalonate semialdehyde + NADH  (cytosol)
   Genes: EHJ91464_1

15. 3-isopropylmalate dehydrogenase, EC 1.1.1.85
   3-Carboxy-2-hydroxy-4-methylpentanoate + NAD+ -> 3-Carboxy-4-methyl-2-oxopentanoate + H+ + NADH  (cytosol)
   Genes: EHJ91963_1

16. 2-Oxo-4-methyl-3-carboxypentanoate decarboxylation, EC 1.1.1.85, 1.1.1.41
   3-Carboxy-4-methyl-2-oxopentanoate + H+ -> 4-Methyl-2-oxopentanoate + CO2  (cytosol)
   Genes: EHJ92787_1 (can also be spontaneous)

17. 3-isopropylmalate dehydratase, EC 4.2.1.33
   3-Carboxy-2-hydroxy-4-methylpentanoate <-> 2-Isopropylmaleate + H2O  (cytosol)
   Genes: EHJ91964_1 and EHJ91965_1

18. Isovaleryl CoA synthetase
   3-Methylbutanoic acid + ATP + CoA -> AMP + Isovaleryl-CoA + Diphosphate  (cytosol)

19. Methylmalonate semialdehyde dehydrogenase, EC 1.2.1.27
   2-Methyl-3-oxopropanoate + CoA + NAD+ -> CO2 + NADH + Propanoyl-CoA  (cytosol)
   Genes: EHJ94644_1

20. L-threonine deaminase, EC 4.3.1.19
   L-Threonine -> 2-Oxobutanoate + Ammonium  (cytosol)
   Genes: EHJ93290_1 or EHJ94227_1 or EHJ94842_1

21. Isoleucine biosynthesi step i
   2-Oxobutanoate + Hydroxy ethyl Thiamin diphosphate -> (S)-2-Aceto-2-hydroxybutanoate + Thiamine diphosphate  (cytosol)